Unassigned in Streptococcus mutans ATCC 25175
Subsystem of AGORA2 Streptococcus mutans ATCC 25175, a genome-scale metabolic model of Streptococcus mutans ATCC 25175, version 2.01. It holds 4 reactions and 7 genes.

1. Oxaloacetate Decarboxylase (OAADC), EC 1.1.1.38, 1.1.1.40, 4.1.1.-, 4.1.1.3
   H+ + Oxaloacetate -> CO2 + Pyruvate  (cytosol)
   Genes: g.31498.CDS.869 or g.31498.CDS.496 or g.31498.CDS.863 or g.31498.CDS.589

2. ATP:(R)-Glycerate 3-Phosphotransferase Ec:2.7.1.31 (r0339)
   ATP + D-glycerate -> 3-Phospho-D-glycerate + ADP + H+  (cytosol)
   Genes: g.31498.CDS.1806 or g.31498.CDS.309

3. Isocitrate:NADP+ Oxidoreductase (Decarboxylating) Ec:1.1.1.42 (r0422)
   Isocitrate + NADP+ <-> oxalatosuccinate(3-) + H+ + NADPH  (cytosol)
   Genes: g.31498.CDS.208

4. Oxalosuccinate:NADP+ Oxidoreductase (Decarboxylating) Ec:1.1.1.42 (r0082)
   oxalatosuccinate(3-) + H+ -> 2-Oxoglutarate + CO2  (cytosol)
   Genes: g.31498.CDS.208

Genes: g.31498.CDS.869, g.31498.CDS.496, g.31498.CDS.863, g.31498.CDS.589, g.31498.CDS.208, g.31498.CDS.1806, g.31498.CDS.309